Pseudomonas_aeruginosa_M74707_SEED_model (liaochen1988/Source_code_for_Pseudomonas_Metabolomics_Paper), a genome-scale metabolic model of Pseudomonas aeruginosa: subsystems with one or two reactions
The model file names no subsystems; reactions are grouped by the subsystem or pathway that their identifiers have in BiGG, VMH, KEGG or MetaCyc, so a group may be only a fragment of its pathway.

- H2O + Isochorismate → Pyruvate + 2,3-Dihydroxy-2,3-dihydrobenzoate in the cytosol_0. Isochorismate pyruvate-hydrolase (EC 3.3.2.1), encoded by fig|287.6625.peg.3484 or fig|287.6625.peg.1221 or fig|287.6625.peg.2037.
Subsystem: Biosynthesis of siderophore group nonribosomal peptides

- H+ + 6-Oxohexanoate ⇌ H2O + Cyclohexan-1,2-dione in the cytosol_0. cyclohexane 1 2 dione acylhydrolase decyclizing (EC 3.7.1.11), encoded by fig|287.6625.peg.3131.
- H2O + O2 + Cyclohexanamine ⇌ NH3 + H2O2 + Cyclohexanone in the cytosol_0. Cyclohexylamine:oxygen oxidoreductase (deaminating) (EC 1.4.3.12), encoded by fig|287.6625.peg.4629.
Subsystem: Caprolactam degradation

- H2O + H+ + Guanosine ⇌ NH3 + Xanthosine in the cytosol_0. Guanosine aminohydrolase (EC 3.5.4.15), encoded by fig|287.6625.peg.5580.
Subsystem: superpathway of purines degradation in plants

- Glycerol-3-phosphate + Ubiquinone-8 → Glycerone-phosphate + Ubiquinol-8 in the cytosol_0. sn glycerol 3 phosphate ubiquinone 8 oxidoreductase (EC 1.1.5.3, 1.1.99.5), encoded by fig|287.6625.peg.1509 or fig|287.6625.peg.2081.
- Glycerol-3-phosphate + 2-Demethylmenaquinone 8 → Glycerone-phosphate + 2-Demethylmenaquinol 8 in the cytosol_0. anaerobic glycerol 3 phosphate dehydrogenase (EC 1.1.5.3, 1.1.99.5), encoded by fig|287.6625.peg.1509 or fig|287.6625.peg.2081.
Subsystem: glycerol-3-phosphate to cytochrome bo oxidase electron transfer

- H2O + PPi → 2 Phosphate + H+ in the cytosol_0. diphosphate phosphohydrolase (EC 3.6.1.1), encoded by fig|287.6625.peg.1033.
Subsystem: (aminomethyl)phosphonate degradation

- NAD + GLCN ⇌ NADH + H+ + 5-Dehydrogluconate in the cytosol_0. D-Gluconate:NAD+ 5-oxidoreductase (EC 1.1.1.69), encoded by fig|287.6625.peg.2902.
- NADP + GLCN ⇌ NADPH + H+ + 5-Dehydrogluconate in the cytosol_0. D-Gluconate:NADP+ 5-oxidoreductase (EC 1.1.1.69), encoded by fig|287.6625.peg.2902.
Subsystem: L-idonate degradation

- Ceramide + Lecithin ⇌ Sphingomyelin + 1,2-Diacyl-sn-glycerol in the cytosol_0. ceramide:phosphatidylcholine cholinephosphotransferase (EC 2.7.8.27), encoded by fig|287.6625.peg.1544.
Subsystem: Sphingolipid metabolism

- Kievitone hydrate ⇌ H2O + Kievitone in the cytosol_0. Kievitone-hydrate hydro-lyase (EC 4.2.1.95), encoded by fig|287.6625.peg.3369 or fig|287.6625.peg.3700.
Subsystem: kievitone detoxification

- H2O + 6-Oxo-2-hydroxycyclohexane-1-carboxyl-CoA ⇌ H+ + 3-Hydroxypimelyl-CoA in the cytosol_0. rxn03872 (EC 3.1.2.-, 3.7.1.21), encoded by fig|287.6625.peg.1464.
Subsystem: anaerobic aromatic compound degradation (Thauera aromatica)

- H2O + NAD + beta-Alanopine ⇌ NADH + Pyruvate + H+ + beta-Alanine in the cytosol_0. N D 1 carboxyethyl beta alanine NAD oxidoreductase beta alanine forming (EC 1.5.1.26), encoded by fig|287.6625.peg.366.
Subsystem: pyruvate fermentation to opines

- (3S)-Citryl-CoA ⇌ Acetyl-CoA + Oxaloacetate + H+ in the cytosol_0. 3S citryl CoA oxaloacetate lyase acetyl CoA forming (EC 4.1.3.34), encoded by fig|287.6625.peg.2145.
- Fumarate + FADH2 → FAD + Succinate + H+ in the cytosol_0. Succinate:(acceptor) oxidoreductase (EC 1.3.99.1), encoded by fig|287.6625.peg.3634 or fig|287.6625.peg.3633 or (fig|287.6625.peg.3631 and unknown gene and fig|287.6625.peg.3632).
Subsystem: Carbon fixation pathways in prokaryotes

- NADPH + 4 H+ + 3 Malonyl-CoA + 4-Coumaroyl-CoA ⇌ H2O + NADP + 4 CoA + 3 CO2 + Isoliquiritigenin in the cytosol_0. malonyl-CoA:4-coumaroyl-CoA malonyltransferase (cyclizing, reducing) (EC 1.3.1.-, 2.3.1.170, 2.3.1.74), encoded by fig|287.6625.peg.1504 or fig|287.6625.peg.238.
Subsystem: Flavonoid biosynthesis

- S-Adenosyl-L-methionine + Cycloartenol ⇌ S-Adenosyl-homocysteine + H+ + 24-Methylenecycloartanol in the cytosol_0. rxn07312 (EC 2.1.1.41), encoded by fig|287.6625.peg.358.
- S-Adenosyl-L-methionine + Zymosterol ⇌ S-Adenosyl-homocysteine + H+ + Fecosterol in the cytosol_0. S-Adenosyl-L-methionine:zymosterol C-methyltransferase (EC 2.1.1.41), encoded by fig|287.6625.peg.358.
Subsystem: Steroid biosynthesis

- L-Glutamate + L-3-Cyanoalanine ⇌ H2O + gamma-Glutamyl-beta-cyanoalanine in the cytosol_0. (5-Glutamyl)-peptide:amino-acid 5-glutamyltransferase (EC 2.3.2.2), encoded by fig|287.6625.peg.3935 or fig|287.6625.peg.377 or fig|287.6625.peg.176.
- (Z)-Phenylacetaldehyde oxime ⇌ H2O + Benzyl cyanide in the cytosol_0. (Z)-phenylacetaldehyde-oxime hydro-lyase (EC 4.99.1.7), encoded by fig|287.6625.peg.5437 or fig|287.6625.peg.5826.
Subsystem: Cyanoamino acid metabolism

- NADPH + O2 + H+ + (+)-Limonene ⇌ H2O + NADP + (+)-trans-Carveol in the cytosol_0. limonene NADPH oxygen oxidoreductase 6 hydroxylating (EC 1.14.13.80, 1.14.14.53), encoded by fig|287.6625.peg.2207.
Subsystem: Monoterpenoid biosynthesis

- 2 Sucrose ⇌ D-Glucose + 1F-beta-D-Fructosylsucrose in the cytosol_0. sucrose sucrose 1 beta D fructosyltransferase (EC 2.4.1.99), encoded by fig|287.6625.peg.4829 or fig|287.6625.peg.5426.
Subsystem: fructan biosynthesis

- H2O + Dehydroepiandrosterone sulfate ⇌ Sulfate + H+ + DHA in the cytosol_0. 3beta-Hydroxyandrost-5-en-17-one 3-sulfate sulfohydrolase (EC 3.1.6.2), encoded by fig|287.6625.peg.31.
Subsystem: Steroid hormone biosynthesis

- Glycerol [cytosol_0] ⇌ Glycerol [extracellular_0]. glycerol transport in/out via diffusion reversible, encoded by fig|287.6625.peg.1513.
Subsystem: glycerol degradation I

- ATP + Dephospho-CoA ⇌ Adenine + 2'-(5''-triphosphoribosyl)-3'-dephospho-CoA in the cytosol_0. ATP 3 dephospho CoA 5 triphosphoribosyltransferase (EC 2.4.2.52, 2.7.8.25), encoded by fig|287.6625.peg.5114.
Subsystem: citrate lyase activation

- Glycerol-3-phosphate + strcoa → CoA + 1-octadecanoyl-sn-glycerol 3-phosphate in the cytosol_0. acyl CoA sn glycerol 3 phosphate 1 O acyltransferase (EC 2.3.1.15), encoded by fig|287.6625.peg.1419.
Subsystem: superpathway of phospholipid biosynthesis I (bacteria)

- L-Arginine + Glyceraldehyde3-phosphate ⇌ Phosphate + H+ + L-N2-(2-Carboxyethyl)arginine in the cytosol_0. rxn03762 (EC 2.5.1.66), encoded by fig|287.6625.peg.4904.
Subsystem: Clavulanic acid biosynthesis

- NADP + 3-Hydroxybutanoyl-CoA ⇌ NADPH + 2 H+ + Acetoacetyl-CoA in the cytosol_0. (S)-3-Hydroxybutanoyl-CoA:NADP+ oxidoreductase (EC 1.1.1.157, 1.1.1.36), encoded by fig|287.6625.peg.3586.
Subsystem: acetyl-CoA fermentation to butanoate II

- O2 + Resacetophenone ⇌ Formate + 2 H+ + 4-Hydroxybenzoate in the cytosol_0. 2,4'-dihydroxyacetophenone oxidoreductase (C-C-bond-cleaving) (EC 1.13.11.41), encoded by fig|287.6625.peg.963.
Subsystem: Bisphenol degradation

- 2 GSH + 15(S)-HPETE ⇌ H2O + Oxidized glutathione + 15(S)-HETE in the cytosol_0. Glutathione: 15-HPETE oxidoreductase (EC 1.11.1.9), encoded by fig|287.6625.peg.4553 or fig|287.6625.peg.2291 or fig|287.6625.peg.3989.
- 2 GSH + 5(S)-HPETE ⇌ H2O + Oxidized glutathione + 5-HETE in the cytosol_0. Glutathione: 5-HPETE oxidoreductase (EC 1.11.1.9), encoded by fig|287.6625.peg.2291 or fig|287.6625.peg.3989 or fig|287.6625.peg.4553.
Subsystem: Arachidonic acid metabolism

- CMP + 2 H+ + Plasmenylethanolamine ⇌ CDPethanolamine + 1-Alkenyl-2-acylglycerol in the cytosol_0. rxn07261 (EC 2.7.8.1), encoded by fig|287.6625.peg.4868.
- CDPethanolamine + 1-Alkyl-2-acylglycerol ⇌ CMP + 2 H+ + 1-Alkyl-2-acylglycerophosphoethanolamine in the cytosol_0. CDPethanolamine 1 alkyl 2 acylglycerol ethanolaminephosphotransferase (EC 2.7.8.1), encoded by fig|287.6625.peg.4868.
Subsystem: Ether lipid metabolism

- ATP + Lipoate ⇌ PPi + Lipoyl-AMP in the cytosol_0. ATP:lipoate adenylyltransferase (EC 2.7.7.63), encoded by fig|287.6625.peg.4733.
Subsystem: Lipoic acid metabolism

- S-Adenosyl-L-methionine + 16-Methoxy-2,3-dihydro-3-hydroxytabersonine ⇌ S-Adenosyl-homocysteine + H+ + Deacetoxyvindoline in the cytosol_0. S Adenosyl L methionine 16 methoxy 2 3 dihydro 3 hydroxytabersonine N methyltransferase (EC 2.1.1.99), encoded by fig|287.6625.peg.5217 or fig|287.6625.peg.3616.
Subsystem: Indole alkaloid biosynthesis

- Ornithine ⇌ D-Ornithine in the cytosol_0. ornithine racemase (EC 5.1.1.10, 5.1.1.12, 5.1.1.9), encoded by fig|287.6625.peg.2093 or fig|287.6625.peg.3422 or fig|287.6625.peg.5709.
- L-Arginine ⇌ D-Arginine in the cytosol_0. arginine racemase (EC 5.1.1.9), encoded by fig|287.6625.peg.5709 or fig|287.6625.peg.3422 or fig|287.6625.peg.2093.
Subsystem: D-Arginine and D-ornithine metabolism

- 2 H+ + 2 O2- → O2 + H2O2 in the cytosol_0. Superoxide:superoxide oxidoreductase (EC 1.15.1.1), encoded by fig|287.6625.peg.4819 or fig|287.6625.peg.4923.
Subsystem: superoxide radicals degradation

- H2O + GTP → Formate + H+ + 7,8-Dihydroneopterin 3'-triphosphate in the cytosol_0. GTP 7,8-8,9-dihydrolase (EC 3.5.4.16), encoded by (fig|287.6625.peg.3487 or fig|287.6625.peg.1642) or fig|287.6625.peg.6072.
- 1-4-Dihydroxy-2-naphthoate + Farnesylfarnesylgeraniol → 2-Demethylmenaquinol 8 + PPi + CO2 in the cytosol_0. 1,4-dihydroxy-2-naphthoate octaprenyltransferase (EC 2.5.1.74), encoded by unknown gene.
Subsystem: superpathway of chorismate metabolism

- H2O + Choline sulfate → Sulfate + H+ + Choline in the cytosol_0. Choline sulfate sulfohydrolase (EC 3.1.6.6), encoded by fig|287.6625.peg.31.
Subsystem: choline-O-sulfate degradation

- L-Malate + Ubiquinone-8 → Oxaloacetate + Ubiquinol-8 in the cytosol_0. FAD dependent malate dehydrogenase (EC 1.1.5.4, 1.1.99.16), encoded by fig|287.6625.peg.5108 or fig|287.6625.peg.1627.
Subsystem: TCA cycle VII (acetate-producers)

- S-Adenosyl-L-methionine + Apigenin ⇌ S-Adenosyl-homocysteine + H+ + Acacetin in the cytosol_0. S Adenosyl L methionine 5 7 4 trihydroxyflavone 4 O methyltransferase (EC 2.1.1.75), encoded by fig|287.6625.peg.6079.
Subsystem: Flavone and flavonol biosynthesis

- Isopentenyldiphosphate + Farnesyldiphosphate → PPi + H+ + trans,trans,cis-Geranylgeranyl diphosphate in the cytosol_0. Farnesyl diphosphate Isopentenyl diphosphate farnesyl cistransferase (EC 2.5.1.-), encoded by fig|287.6625.peg.1440.
Subsystem: rubber biosynthesis

- ADP-L-glycero-D-manno-heptose + kdo2-lipid a + 3 H+ → ADP + heptosyl-kdo2-lipidA in the cytosol_0. heptosyltransferase I (LPS core synthesis) (EC 2.4.-.-), encoded by unknown gene.
- ADP-L-glycero-D-manno-heptose + heptosyl-kdo2-lipidA ⇌ ADP + heptosyl-heptosyl-kdo2-lipidA in the cytosol_0. heptosyltransferase II (LPS core synthesis) (EC 2.-.-.-), encoded by fig|287.6625.peg.5523.
Subsystem: Lipid A-core biosynthesis (E. coli K-12)

- DMAPP + Leachianone G ⇌ PPi + H+ + Sophoraflavanone G in the cytosol_0. dimethylallyl-diphosphate:leachianone-G 2''-dimethylallyltransferase (EC 2.5.1.71), encoded by fig|287.6625.peg.5452.
Subsystem: sophoraflavanone G biosynthesis

- NADP + S-(Hydroxymethyl)glutathione ⇌ NADPH + H+ + S-Formylglutathione in the cytosol_0. S-(hydroxymethyl)glutathione:NADP+ oxidoreductase (EC 1.1.1.284), encoded by fig|287.6625.peg.1463.
Subsystem: formaldehyde oxidation II (glutathione-dependent)

- CTP + N-Methylethanolamine phosphate ⇌ PPi + CDP-N-methylethanolamine in the cytosol_0. CTP:N-methylethanolamine-phosphate cytidylyltransferase (EC 2.7.7.57), encoded by fig|287.6625.peg.1459.
Subsystem: superpathway of phospholipid biosynthesis II (plants)

- ADP [cytosol_0] + Phosphate [cytosol_0] + 4 H+ [extracellular_0] ⇌ H2O [cytosol_0] + ATP [cytosol_0] + 3 H+ [cytosol_0]. F1 ATPase (EC 3.6.3.14, 7.1.2.2), encoded by fig|287.6625.peg.6094 and fig|287.6625.peg.6096 and fig|287.6625.peg.6101 and unknown genes and fig|287.6625.peg.6095 and fig|287.6625.peg.6097 and fig|287.6625.peg.6093 and unknown gene.
Subsystem: ATP biosynthesis

- 3 H+ + 3 Malonyl-CoA + Cinnamoyl-CoA ⇌ 4 CoA + 4 CO2 + Pinosylvin in the cytosol_0. Malonyl-CoA:cinnamoyl-CoA malonyltransferase (cyclizing) (EC 2.3.1.146), encoded by fig|287.6625.peg.5104.
Subsystem: Stilbenoid, diarylheptanoid and gingerol biosynthesis

- NADP + 2'-Hydroxydihydrodaidzein ⇌ NADPH + H+ + 2'-Hydroxydaidzein in the cytosol_0. 2'-hydroxy-2,3-dihydrodaidzein:NADP+ 2-oxidoreductase (EC 1.3.1.51), encoded by fig|287.6625.peg.2204.
Subsystem: Isoflavonoid biosynthesis

- S-Adenosyl-L-methionine + UroporphyrinogenIII ⇌ S-Adenosyl-homocysteine + H+ + Precorrin 1 in the cytosol_0. S-adenosyl-L-methionine:uroporphyrinogen-III C-methyltransferase (EC 2.1.1.107), encoded by fig|287.6625.peg.2648 or fig|287.6625.peg.535 or fig|287.6625.peg.3379.
- S-Adenosyl-L-methionine + Precorrin 1 ⇌ S-Adenosyl-homocysteine + Precorrin 2 in the cytosol_0. S-adenosyl-L-methionine:precorrin-1 C-methyltransferase (EC 2.1.1.107), encoded by fig|287.6625.peg.535 or fig|287.6625.peg.3379 or fig|287.6625.peg.2648.
Subsystem: adenosylcobalamin biosynthesis II (aerobic)

- L-Alanine ⇌ D-Alanine in the cytosol_0. alanine racemase (EC 5.1.1.1), encoded by fig|287.6625.peg.5826 or fig|287.6625.peg.5437.
- 2 D-Alanine + ATP → Phosphate + ADP + Ala-Ala + H+ in the cytosol_0. D-AlanineD-Alanine ligase (ADP-forming) (EC 6.3.2.4), encoded by unknown gene.
Subsystem: D-Alanine metabolism

- NAD + Carnitine ⇌ NADH + H+ + 3-Dehydrocarnitine in the cytosol_0. Carnitine:NAD+ 3-oxidoreductase (EC 1.1.1.108), encoded by fig|287.6625.peg.5914.
Subsystem: L-carnitine degradation II

- D-Lactate + Ubiquinone-8 → Pyruvate + Ubiquinol-8 in the cytosol_0. D-lactate dehydrogenase (EC 1.1.-.-, 1.1.2.4, 1.1.5.-), encoded by fig|287.6625.peg.4461.
Subsystem: superpathway of methylglyoxal degradation

- NADH + H+ + Ubiquinone-8 → NAD + Ubiquinol-8 in the cytosol_0. dihydronicotinamide adenine dinucleotide coenzyme Q reductase (EC 1.6.5.2, 1.6.5.3, 1.6.5.9), encoded by fig|287.6625.peg.2565 or fig|287.6625.peg.4995.
- Succinate + Ubiquinone-8 ⇌ Fumarate + Ubiquinol-8 in the cytosol_0. fumarate reductase complex ie FRD involved in anaerobic respiration repressed in aerobic respiration (EC 1.3.5.1, 1.3.99.1), encoded by fig|287.6625.peg.3632 or unknown genes and fig|287.6625.peg.3633 and unknown genes and fig|287.6625.peg.3634) or (fig|287.6625.peg.3631 and fig|287.6625.peg.3632).
Subsystem: aerobic respiration I (cytochrome c)

- NAD + CoA + ACTN ⇌ NADH + Acetyl-CoA + H+ + Acetaldehyde in the cytosol_0. acetyl CoA acetoin O acetyltransferase (EC 2.3.1.190), encoded by unknown gene and fig|287.6625.peg.904 and fig|287.6625.peg.903 and fig|287.6625.peg.905.
Subsystem: acetoin degradation

- NAD + (Hydroxymethylphenyl)succinyl-CoA ⇌ NADH + H+ + Benzoylsuccinyl-CoA in the cytosol_0. (3S)-3-Hydroxyacyl-CoA:NAD+ oxidoreductase (EC 1.1.1.35), encoded by fig|287.6625.peg.2093 or fig|287.6625.peg.5709 or fig|287.6625.peg.3586 or fig|287.6625.peg.3422.
Subsystem: Toluene degradation

- Carnitinyl-CoA ⇌ H2O + crotonobetainyl-CoA in the cytosol_0. Carnityl-CoA dehydratse (EC 4.2.1.-, 4.2.1.149), encoded by fig|287.6625.peg.5489.
Subsystem: L-carnitine degradation I

- H2O + ATP + Selenide ⇌ Phosphate + AMP + 2 H+ + Selenophosphate in the cytosol_0. ATP:selenide, water phosphotransferase (EC 2.7.9.3), encoded by fig|287.6625.peg.3572.
Subsystem: Selenocompound metabolism

- NADH + H+ + Chloral hydrate ⇌ H2O + NAD + Trichloroethanol in the cytosol_0. Trichloroethanol:NAD+ oxidoreductase (EC 1.1.1.1), encoded by fig|287.6625.peg.5707 or fig|287.6625.peg.3148 or fig|287.6625.peg.3017 or fig|287.6625.peg.2824 or fig|287.6625.peg.4136 or fig|287.6625.peg.5955.
Subsystem: Metabolism of xenobiotics by cytochrome P450

- CMP-N-acetylneuraminate + GM3 ⇌ CMP + H+ + GD3 in the cytosol_0. CMP N acetylneuraminate alpha N acetylneuraminyl 2 3 beta D galactoside alpha 2 8 N acetylneuraminyltransferase (EC 2.4.99.8), encoded by fig|287.6625.peg.1021.
Subsystem: Glycosphingolipid biosynthesis - ganglio series

- NADH + H+ + (2E)-Hexenoyl-CoA → NAD + Hexanoyl-CoA in the cytosol_0. trans 2 hexenoyl CoA reductase NAD (EC 1.3.1.44), encoded by fig|287.6625.peg.4050 or fig|287.6625.peg.2766.
Subsystem: pyruvate fermentation to hexanol (engineered)

- ATP + CoA + ocdca → PPi + AMP + H+ + strcoa in the cytosol_0. acyl coenzyme A ligase (EC 6.2.1.3), encoded by fig|287.6625.peg.3597 or fig|287.6625.peg.1791 or fig|287.6625.peg.1792 or fig|287.6625.peg.1207.
- ATP + CoA + Myristic acid → PPi + AMP + H+ + Myristoyl-CoA in the cytosol_0. acyl coenzyme A ligase (EC 6.2.1.3), encoded by fig|287.6625.peg.1207 or fig|287.6625.peg.1792 or fig|287.6625.peg.1791 or fig|287.6625.peg.3597.
Subsystem: long-chain fatty acid activation

- NADPH + H+ + N2-Acetyl-L-aminoadipyl-delta-phosphate → NADP + Phosphate + N2-Acetyl-L-aminoadipate semialdehyde in the cytosol_0. rxn04658 (EC 1.2.1.-), encoded by fig|287.6625.peg.1982.
Subsystem: L-lysine biosynthesis V

- FADH2 + Methacrylyl-CoA → FAD + H+ + Isobutyryl-CoA in the cytosol_0. isobutyryl CoA dehydrogenase (EC 1.3.8.-), encoded by fig|287.6625.peg.4645.
Subsystem: L-valine degradation I

- Farnesyldiphosphate ⇌ PPi + H+ + alpha-Farnesene in the cytosol_0. 2E 6E farnesyl diphosphate lyase 3E 6E alpha farnesene forming (EC 4.2.3.46), encoded by fig|287.6625.peg.3480.
Subsystem: Sesquiterpenoid and triterpenoid biosynthesis

- H2O + Biuret ⇌ NH3 + Allophanate in the cytosol_0. biuret amidohydrolase (EC 3.5.1.84), encoded by fig|287.6625.peg.4163 or fig|287.6625.peg.19.
Subsystem: Atrazine degradation

- NAD + CoA + 2-Oxoglutarate ⇌ NADH + CO2 + Succinyl-CoA in the cytosol_0. 2 Oxoglutarate dehydrogenase complex (EC 1.2.1.M9, 1.2.4.2, 1.8.1.4), encoded by fig|287.6625.peg.3630 or fig|287.6625.peg.3628 or fig|287.6625.peg.3629 or fig|287.6625.peg.5821.
Subsystem: superpathway of cytosolic glycolysis (plants), pyruvate dehydrogenase and TCA cycle

- PRPP + 5-FU ⇌ PPi + 5-Fluorouridine monophosphate in the cytosol_0. 5 fluorouridine monophosphate diphosphate phospho alpha D ribosyl transferase (EC 2.4.2.10), encoded by fig|287.6625.peg.1991.
- H2O + H+ + 5'-Deoxy-5-fluorocytidine ⇌ NH3 + Doxifluridine in the cytosol_0. 5'-deoxy-5-fluorocytidine aminohydrolase (EC 3.5.4.5), encoded by fig|287.6625.peg.3359.
Subsystem: Drug metabolism - other enzymes

- H2O + Acrylamide → NH3 + Acrylate in the cytosol_0. AMID5 (EC 3.5.1.4), encoded by fig|287.6625.peg.1274 or fig|287.6625.peg.1494 or fig|287.6625.peg.1719.
Subsystem: Styrene degradation

- dTDP-4-amino-4,6-dideoxy-D-glucose ⇌ NH3 + dTDP-3-oxo-4,6-dideoxy-D-glucose in the cytosol_0. dTDP-4-amino-4,6-dideoxy-D-glucose ammonia-lyase(dTDP-3-oxo-4,6-dideoxy-D-glucose-forming) (EC 4.3.1.-), encoded by fig|287.6625.peg.1204 or fig|287.6625.peg.5415.
Subsystem: Polyketide sugar unit biosynthesis

- HCN + Mercaptopyruvate ⇌ Pyruvate + H+ + Thiocyanate in the cytosol_0. 3-mercaptopyruvate:cyanide sulfurtransferase (EC 2.8.1.2), encoded by fig|287.6625.peg.523.
Subsystem: L-cysteine degradation III

- NADP + D-glucose-6-phosphate ⇌ NADPH + H+ + 6-phospho-D-glucono-1-5-lactone in the cytosol_0. D glucose 6 phosphate NADP 1 oxidoreductase (EC 1.1.1.363, 1.1.1.49), encoded by fig|287.6625.peg.5968 or fig|287.6625.peg.1918.
Subsystem: pentose phosphate pathway (oxidative branch) I

- ATP + CoA + Propionate ⇌ PPi + AMP + H+ + Propionyl-CoA in the cytosol_0. Propanoate:CoA ligase (AMP-forming) (EC 6.2.1.1, 6.2.1.17), encoded by fig|287.6625.peg.1528.
Subsystem: beta-alanine biosynthesis II

- 3 S-Adenosyl-L-methionine ⇌ 4 H+ + 3 5-Methylthioadenosine + Nicotianamine in the cytosol_0. S adenosyl L methionine S adenosyl L methionine 3 amino 3 carboxypropyltransferase (EC 2.5.1.43), encoded by fig|287.6625.peg.2546.
Subsystem: 2'-deoxymugineic acid phytosiderophore biosynthesis

- D-Ribulose5-phosphate → D-Arabinose5-phosphate in the cytosol_0. D arabinose 5 phosphate aldose ketose isomerase (EC 5.3.1.13), encoded by unknown gene.
Subsystem: superpathway of (Kdo)2-lipid A biosynthesis

- NADPH + H+ + 2-Aceto-2-hydroxybutanoate → 2,3-Dihydroxy-3-methylvalerate + NADP in the cytosol_0. ketol-acid reductoisomerase (2-Acetolactate) (EC 1.1.1.86), encoded by unknown gene.
Subsystem: superpathway of branched chain amino acid biosynthesis